One subsystem of AGORA2 Moraxella catarrhalis 12P80B1, a genome-scale metabolic model of Moraxella catarrhalis 12P80B1, version 2.01: 4 reactions and 4 genes.
Reactions are grouped by the subsystem they have in other AGORA2 strains.

1. Arogenate dehydrogenase (NAD+), EC 1.3.1.43
   L-Arogenate + Nicotinamide adenine dinucleotide ⇌ Carbon dioxide + Nicotinamide adenine dinucleotide - reduced + L-tyrosine  (cytoplasm)
   Genes: 857577.3.1415_23.peg
   MetaNetX MNXR7251

2. Tyrosine Transaminase, EC 2.6.1.1, 2.6.1.5, 2.6.1.57, 2.6.1.9
   2-Oxoglutarate + L-tyrosine ⇌ 3-(4-hydroxyphenyl)pyruvate + L-glutamate  (cytoplasm)
   Genes: 857577.3.1706_21.peg or 857577.3.193_20.peg
   KEGG R00734; MetaNetX MNXR105000

3. prephenate dehydrogenase, EC 1.3.1.12
   Nicotinamide adenine dinucleotide + Prephenate → 3-(4-hydroxyphenyl)pyruvate + Carbon dioxide + Nicotinamide adenine dinucleotide - reduced  (cytoplasm)
   Genes: 857577.3.1415_23.peg
   MetaNetX MNXR4402

4. PrephenateNADP+ oxidoreductase(decarboxylating), EC 1.3.1.13
   Nicotinamide adenine dinucleotide phosphate + Prephenate → 3-(4-hydroxyphenyl)pyruvate + Carbon dioxide + Nicotinamide adenine dinucleotide phosphate - reduced  (cytoplasm)
   Genes: E9O_06918
   MetaNetX MNXR4403

Subsystem: Tyrosine metabolism